# Triacylglycerol Degradation TG(20:0/18:1(9Z)/22:1(13Z)) (SMP0013508, PW014372)

Organism: Arabidopsis thaliana
Category: Metabolic

## Reactions
1. TG(20:0/18:1(9Z)/22:1(13Z)) + Water => Hydrogen Ion + Erucic acid + DG(20:0/18:1(9Z)/0:0); catalyst: triacylglycerol lipase (SDP1); EC 3.1.1.3
2. Water + DG(20:0/18:1(9Z)/0:0) => Arachidic acid + MG(0:0/18:1(9Z)/0:0) + Hydrogen Ion; catalyst: diglyceride lipase (?); EC 3.1.1.34/3.1.1.79
3. MG(0:0/18:1(9Z)/0:0) => MG(18:1(9Z)/0:0/0:0); spontaneous
4. Water + MG(18:1(9Z)/0:0/0:0) => Glycerol + Oleic acid + Hydrogen Ion; catalyst: acylhydrolase (DSEL); EC 3.1.1.23
5. Glycerol + Adenosine triphosphate <=> Adenosine diphosphate + Hydrogen Ion + Glycerol 3-phosphate; catalyst: glycerol kinase (NHO1); EC 2.7.1.30
6. Transport: Glycerol 3-phosphate [Cytosol] => Glycerol 3-phosphate [Mitochondrial Inner Membrane]; transporter: glycerol 3-phosphate transporter (?)
7. Glycerol 3-phosphate + an electron-transfer quinone => Glycerone phosphate + electron-transfer quinol; catalyst: glycerol-3-phosphate dehydrogenase (SDP6); EC 1.1.5.3

## Linked pathways
diacylglycerol and triacylglycerol biosynthesis via TG(20:0/18:1(9Z)/22:1(13Z))

## Proteins
glycerol kinase (NHO1, Q9M8L4); acylhydrolase (DSEL, O49523); glycerol 3-phosphate transporter (?, Z0Z000); glycerol-3-phosphate dehydrogenase (SDP6, Q9SS48); diglyceride lipase (?, Z0Z000); triacylglycerol lipase (SDP1, Q9LZA6)

## Metabolites
Adenosine diphosphate; Adenosine triphosphate; Arachidic acid; DG(20:0/18:1(9Z)/0:0); Erucic acid; Glycerol; Glycerol 3-phosphate; Glycerone phosphate; Hydrogen Ion; MG(0:0/18:1(9Z)/0:0); MG(18:1(9Z)/0:0/0:0); Oleic acid; TG(20:0/18:1(9Z)/22:1(13Z)); Water; an electron-transfer quinone; electron-transfer quinol

## Description
In higher plants, the primary seed storage reserve is triacylglycerol rather than carbohydrates. Thus, triacylglycerol degradation is an important pathway from which plants obtain energy for growth. First, triacylglycerol lipase, an enzyme localized to the oil body (storage vacuole) membrane, catalyzes the conversion of a triglyceride into a 1,2-diglyceride. Second, the predicted enzyme diglyceride lipase (coloured orange in the image) is theorized to catalyze the conversion of a 1,2-diglyceride iinto a 2-acylglycerol. Third, a 2-acylglycerol is spontaneously converted into a 1-monoglyceride. Fourth, acylhydrolase catalyzes the conversion of a 1-monoglyceride into glycerol. Fifth, glycerol kinase catalyzes the conversion of glycerol into glycerol 3-phosphate. Sixth, glycerol-3-phosphate dehydrogenase (coloured dark green in the image), localized to the mitochondrial inner membrane, catalyzes the conversion of glycerol 3-phosphate into glycerone phosphate.

## References
PMID 22303259, PMID 21477884, PMID 14756771, PMID 12586344